# Alanine, aspartate and glutamate metabolism - Variovorax sp. PAMC26660
KEGG pathway vaz00250
Organism: Variovorax sp. PAMC26660 (Prokaryotes > Bacteria > Betaproteobacteria > Variovorax)
Projected from a reference pathway through KEGG orthologs, so not all of it need apply to this organism.
Class: Metabolism > Amino acid metabolism

[GABA (gamma-Aminobutyrate) shunt (module M00027, partly present)]
1. L-Glutamate => 4-Aminobutanoate. Reaction R00261. No gene is listed for this step.
2. 4-Aminobutanoate <=> Succinate semialdehyde. 4-Aminobutanoate + 2-Oxoglutarate <=> Succinate semialdehyde + L-Glutamate (R01648, EC 2.6.1.19). Catalysed by 4-aminobutyrate aminotransferase: gabT (H7F35_30135). Alternatively: 4-Aminobutanoate + Pyruvate <=> Succinate semialdehyde + L-Alanine (R10178, EC 2.6.1.96). Catalysed by 4-aminobutyrate---pyruvate transaminase: H7F35_31905.
3. Succinate semialdehyde => Succinate. Succinate semialdehyde + NAD+ + H2O <=> Succinate + NADH + H+ (R00713, EC 1.2.1.16). Catalysed by succinate-semialdehyde dehydrogenase / glutarate-semialdehyde dehydrogenase: H7F35_02925, H7F35_30140. Alternatively: Succinate semialdehyde + NADP+ + H2O <=> Succinate + NADPH + H+ (R00714, EC 1.2.1.16, 1.2.1.79). Catalysed by succinate-semialdehyde dehydrogenase / glutarate-semialdehyde dehydrogenase: H7F35_02925, H7F35_30140.

[Further reactions]
* L-Glutamate <=> Ammonia + 2-Oxoglutarate. L-Glutamate + NAD+ + H2O <=> 2-Oxoglutarate + Ammonia + NADH + H+ (R00243, EC 1.4.1.3). Catalysed by glutamate dehydrogenase (NAD(P)+): H7F35_08680.
* L-Glutamate <=> Ammonia + 2-Oxoglutarate. L-Glutamate + NADP+ + H2O <=> 2-Oxoglutarate + Ammonia + NADPH + H+ (R00248, EC 1.4.1.13, 1.4.1.3, 1.4.1.4). Catalysed by glutamate dehydrogenase (NAD(P)+): H7F35_08680; glutamate dehydrogenase (NADP+): gdhA (H7F35_22220); glutamate synthase (NADPH) large chain: H7F35_18315; glutamate synthase (NADPH) small chain: H7F35_18320.
* L-Glutamine + 2-Oxoglutarate => L-Glutamate. 2 L-Glutamate + NADP+ <=> L-Glutamine + 2-Oxoglutarate + NADPH + H+ (R00114, EC 1.4.1.13). Catalysed by glutamate synthase (NADPH) large chain: H7F35_18315; glutamate synthase (NADPH) small chain: H7F35_18320.
* L-Glutamate => L-Glutamine. ATP + L-Glutamate + Ammonia <=> ADP + Orthophosphate + L-Glutamine (R00253, EC 6.3.1.2). Catalysed by glutamine synthetase: H7F35_12810.
* L-Glutamine => Ammonia + L-Glutamate. L-Glutamine + H2O <=> L-Glutamate + Ammonia (R00256, EC 3.5.1.2, 3.5.1.38, 6.3.5.5). Catalysed by glutaminase: H7F35_12725; carbamoyl-phosphate synthase large subunit: carB (H7F35_32495); carbamoyl-phosphate synthase small subunit: carA (H7F35_32500); glutamin-(asparagin-)ase: H7F35_08245.
* L-Glutamine => Carbamoyl phosphate. 2 ATP + L-Glutamine + HCO3- + H2O <=> 2 ADP + Orthophosphate + L-Glutamate + Carbamoyl phosphate (R00575, EC 6.3.5.5). Catalysed by carbamoyl-phosphate synthase large subunit: carB; carbamoyl-phosphate synthase small subunit: carA.
* L-Glutamine => D-Glucosamine 6-phosphate. L-Glutamine + D-Fructose 6-phosphate <=> L-Glutamate + D-Glucosamine 6-phosphate (R00768, EC 2.6.1.16). Catalysed by glutamine---fructose-6-phosphate transaminase (isomerizing): glmS (H7F35_17310).
* L-Glutamine => 5-Phosphoribosylamine. 5-Phosphoribosylamine + Diphosphate + L-Glutamate <=> L-Glutamine + 5-Phospho-alpha-D-ribose 1-diphosphate + H2O (R01072, EC 2.4.2.14). Catalysed by amidophosphoribosyltransferase: purF (H7F35_01885).
* (S)-1-Pyrroline-5-carboxylate <=> L-Glutamate. (S)-1-Pyrroline-5-carboxylate + NAD+ + 2 H2O <=> L-Glutamate + NADH + H+ (R00707, EC 1.2.1.88). Catalysed by RHH-type transcriptional regulator, proline utilization regulon repressor / proline dehydrogenase / delta 1-pyrroline-5-carboxylate dehydrogenase: putA (H7F35_17480).
* (S)-1-Pyrroline-5-carboxylate <=> L-Glutamate. (S)-1-Pyrroline-5-carboxylate + NADP+ + 2 H2O <=> L-Glutamate + NADPH + H+ (R00708, EC 1.2.1.88). Catalysed by RHH-type transcriptional regulator, proline utilization regulon repressor / proline dehydrogenase / delta 1-pyrroline-5-carboxylate dehydrogenase: putA.
* L-Alanine <=> Pyruvate. L-Alanine + 2-Oxoglutarate <=> Pyruvate + L-Glutamate (R00258, EC 2.6.1.2). Catalysed by alanine-synthesizing transaminase: H7F35_23500.
* L-Alanine => Pyruvate. L-Alanine + Glyoxylate <=> Pyruvate + Glycine (R00369, EC 2.6.1.44). Catalysed by alanine-glyoxylate transaminase / serine-glyoxylate transaminase / serine-pyruvate transaminase: H7F35_30165.
* L-Aspartate <=> Oxaloacetate. L-Aspartate + 2-Oxoglutarate <=> Oxaloacetate + L-Glutamate (R00355, EC 2.6.1.1). Catalysed by aspartate aminotransferase: H7F35_13720, H7F35_14270, H7F35_22435, H7F35_28605.
* L-Aspartate => Oxaloacetate. L-Aspartate + H2O + Oxygen <=> Oxaloacetate + Ammonia + Hydrogen peroxide (R00357, EC 1.4.3.16). Catalysed by L-aspartate oxidase: nadB (H7F35_04715).
* L-Aspartate => L-Alanine. L-Aspartate <=> L-Alanine + CO2 (R00397, EC 4.1.1.12). Catalysed by aspartate 4-decarboxylase: H7F35_24430.
* L-Asparagine => L-Aspartate. L-Asparagine + H2O <=> L-Aspartate + Ammonia (R00485, EC 3.5.1.1, 3.5.1.38). Catalysed by L-asparaginase: H7F35_32395; glutamin-(asparagin-)ase: H7F35_08245; L-asparaginase / beta-aspartyl-peptidase: H7F35_27930.
* L-Aspartate => Fumarate. L-Aspartate <=> Fumarate + Ammonia (R00490, EC 4.3.1.1). Catalysed by aspartate ammonia-lyase: H7F35_16195.
* L-Aspartate <=> D-Aspartate (R00491, EC 5.1.1.13). Catalysed by aspartate racemase: H7F35_01980, H7F35_04245, H7F35_20815.
* L-Aspartate => N6-(1,2-Dicarboxyethyl)-AMP. GTP + IMP + L-Aspartate <=> GDP + Orthophosphate + N6-(1,2-Dicarboxyethyl)-AMP (R01135, EC 6.3.4.4). Catalysed by adenylosuccinate synthase: H7F35_02625, H7F35_26855.
* N6-(1,2-Dicarboxyethyl)-AMP => Fumarate. N6-(1,2-Dicarboxyethyl)-AMP <=> Fumarate + AMP (R01083, EC 4.3.2.2). Catalysed by adenylosuccinate lyase: purB (H7F35_10885).
* L-Aspartate => N-Carbamoyl-L-aspartate. Carbamoyl phosphate + L-Aspartate <=> Orthophosphate + N-Carbamoyl-L-aspartate (R01397, EC 2.1.3.2). Catalysed by aspartate carbamoyltransferase catalytic subunit: H7F35_07305, H7F35_19355.
* L-Aspartate => N-(L-Arginino)succinate. ATP + L-Citrulline + L-Aspartate <=> AMP + Diphosphate + N-(L-Arginino)succinate (R01954, EC 6.3.4.5). Catalysed by argininosuccinate synthase: argG (H7F35_01920).
* N-(L-Arginino)succinate => Fumarate. N-(L-Arginino)succinate <=> Fumarate + L-Arginine (R01086, EC 4.3.2.1). Catalysed by argininosuccinate lyase: argH (H7F35_19795).

[Compounds on the reference map, across all species]
Ammonia; Pyruvate; L-Glutamate; 2-Oxoglutarate; Oxaloacetate; L-Alanine; Succinate; L-Aspartate; L-Glutamine; Fumarate; L-Asparagine; Citrate; Carbamoyl phosphate; Succinate semialdehyde; 4-Aminobutanoate; D-Glucosamine 6-phosphate; D-Aspartate; N-Carbamoyl-L-aspartate; 2-Oxoglutaramate; N-Acetyl-L-aspartate; 2-Oxosuccinamate; 5-Phosphoribosylamine; N-(L-Arginino)succinate; N6-(1,2-Dicarboxyethyl)-AMP; (S)-1-Pyrroline-5-carboxylate; N-Acetylaspartylglutamate; beta-Citryl-L-glutamate; N-Acetylaspartylglutamylglutamate

[Related pathways]
* Glycolysis / Gluconeogenesis; Citrate cycle (TCA cycle); Arginine biosynthesis; Purine metabolism; Pyrimidine metabolism; Glycine, serine and threonine metabolism; Monobactam biosynthesis; Lysine biosynthesis; Arginine and proline metabolism; Histidine metabolism; beta-Alanine metabolism; Cyanoamino acid metabolism; D-Amino acid metabolism; Glutathione metabolism; Amino sugar and nucleotide sugar metabolism; Pyruvate metabolism; Glyoxylate and dicarboxylate metabolism; Butanoate metabolism; C5-Branched dibasic acid metabolism; Nicotinate and nicotinamide metabolism; Pantothenate and CoA biosynthesis; Porphyrin metabolism; Nitrogen metabolism
